FNED7-bin-3_model_KBase_model (celawson87/reverseEcology): Alanine, aspartate and glutamate metabolism
Organism: an organism or community that the file does not name
16 reactions and 22 genes.
The model file names no subsystems; reactions are grouped by the subsystem or pathway that their identifiers have in BiGG, VMH, KEGG or MetaCyc, so a group may be only a fragment of its pathway.

reaction | equation | compartment | EC | gene rule | PMID
rxn00345_c0: N-Acetyl-L-aspartate amidohydrolase | H2O + N-Acetyl-L-aspartate <=> Acetate + L-Aspartate | cytosol_0 | 3.5.1.15 | FNED7-bin-3.genome.CDS.3493 | -
rxn00262_c0: L-Aspartic acid:oxygen oxidoreductase (deaminating) | H2O + O2 + L-Aspartate => NH3 + H2O2 + Oxaloacetate | cytosol_0 | 1.4.3.16, 1.4.3.2 | FNED7-bin-3.genome.CDS.3585 | -
rxn00260_c0: L-Aspartate:2-oxoglutarate aminotransferase | 2-Oxoglutarate + L-Aspartate <=> L-Glutamate + Oxaloacetate | cytosol_0 | 2.6.1.1 | FNED7-bin-3.genome.CDS.5128 or FNED7-bin-3.genome.CDS.3366 | -
rxn00555_c0: L glutamine D fructose 6 phosphate isomerase deaminating | L-Glutamine + D-fructose-6-phosphate <=> L-Glutamate + D-Glucosamine phosphate | cytosol_0 | 2.6.1.16 | FNED7-bin-3.genome.CDS.4280 | -
rxn00503_c0: S 1 pyrroline 5 carboxylate NAD oxidoreductase | 2 H2O + NAD + 1-Pyrroline-5-carboxylate <=> NADH + L-Glutamate + H+ | cytosol_0 | 1.5.1.12 | FNED7-bin-3.genome.CDS.3163 | -
rxn01204_c0: 4-Aminobutanoate:2-oxoglutarate aminotransferase | 2-Oxoglutarate + GABA <=> L-Glutamate + 4-Oxobutanoate | cytosol_0 | 2.6.1.19 | FNED7-bin-3.genome.CDS.4907 or FNED7-bin-3.genome.CDS.3116 | -
rxn00187_c0: L-Glutamate:ammonia ligase (ADP-forming) | ATP + NH3 + L-Glutamate => ADP + Phosphate + L-Glutamine + H+ | cytosol_0 | 6.3.1.2 | FNED7-bin-3.genome.CDS.3288 or FNED7-bin-3.genome.CDS.4740 or FNED7-bin-3.genome.CDS.4742 | -
rxn00085_c0: L-Glutamate:NADP+ oxidoreductase (transaminating) | NADP + 2 L-Glutamate <=> NADPH + 2-Oxoglutarate + L-Glutamine + H+ | cytosol_0 | 1.4.1.13 | (FNED7-bin-3.genome.CDS.4637) and (FNED7-bin-3.genome.CDS.4636) | -
rxn00194_c0: L glutamate 1 carboxy lyase 4 aminobutanoate forming | L-Glutamate + H+ => CO2 + GABA | cytosol_0 | 4.1.1.15 | ((FNED7-bin-3.genome.CDS.4422)) or ((FNED7-bin-3.genome.CDS.4808)) | -
rxn00508_c0: Succinate-semialdehyde:NAD+ oxidoreductase | H2O + NAD + 4-Oxobutanoate => NADH + Succinate + 2 H+ | cytosol_0 | 1.2.1.16, 1.2.1.24 | FNED7-bin-3.genome.CDS.5011 | -
rxn01434_c0: L-Citrulline:L-aspartate ligase (AMP-forming) | ATP + L-Aspartate + Citrulline <=> PPi + AMP + 2 H+ + L-Argininosuccinate | cytosol_0 | 6.3.4.5 | FNED7-bin-3.genome.CDS.3550 | -
rxn00802_c0: 2 Nomega L argininosuccinate arginine lyase fumarate forming | L-Argininosuccinate <=> L-Arginine + Fumarate | cytosol_0 | 4.3.2.1 | FNED7-bin-3.genome.CDS.3551 | -
rxn00347_c0: L-Aspartate ammonia-lyase | L-Aspartate <=> NH3 + Fumarate | cytosol_0 | 3.5.1.38, 4.3.1.1 | FNED7-bin-3.genome.CDS.4871 | -
rxn00113_c0: Carbon dioxide ammonia ligase ADP forming carbamate phosphorylating | H2O + 2 ATP + CO2 + NH3 <=> 2 ADP + Phosphate + 3 H+ + Carbamoylphosphate | cytosol_0 | 6.3.4.16, 6.3.4.16- | FNED7-bin-3.genome.CDS.4006 | -
rxn00278_c0: L-Alanine:NAD+ oxidoreductase (deaminating) | H2O + NAD + L-Alanine <=> NADH + NH3 + Pyruvate + H+ | cytosol_0 | 1.4.1.1 | FNED7-bin-3.genome.CDS.4913 | -
rxn00342_c0: L-Asparagine amidohydrolase | H2O + L-Asparagine => NH3 + L-Aspartate | cytosol_0 | 3.5.1.1, 3.5.1.38 | FNED7-bin-3.genome.CDS.5070 | -